Organism: Rattus norvegicus
Category: Metabolite Pathway / Metabolic
Propagated by homology from SMP0023988

Reactions among these elements:
1. Dihydroxyacetone phosphate + NADH => Glycerol 3-phosphate + NAD; enzyme: Glycerol-3-phosphate dehydrogenase [NAD(+)], cytoplasmic
2. Nervonoyl-CoA + Glycerol 3-phosphate => Coenzyme A + LysoPA(24:1(15Z)/0:0); enzyme: Glycerol-3-phosphate acyltransferase (Gpat2)
3. LysoPA(24:1(15Z)/0:0) + γ-Linolenoyl-CoA => Coenzyme A + PA(24:1(15Z)/18:3(6Z,9Z,12Z)); enzyme: 1-Acyl-sn-glycerol-3-phosphate acyltransferase
4. PA(24:1(15Z)/18:3(6Z,9Z,12Z)) + Water => DG(24:1(15Z)/18:3(6Z,9Z,12Z)/0:0) + Phosphate; enzyme: Phosphatidate phosphatase
5. DG(24:1(15Z)/18:3(6Z,9Z,12Z)/0:0) + Arachidonyl-CoA => TG(24:1(15Z)/18:3(6Z,9Z,12Z)/20:4(5Z,8Z,11Z,14Z)) + Coenzyme A; enzyme: Diacylglycerol O-acyltransferase

Proteins:
Glycerol-3-phosphate dehydrogenase [NAD(+)], cytoplasmic (Gpd1, Q5I0F4)

Metabolites:
Arachidonyl-CoA; Coenzyme A; DG(24:1(15Z)/18:3(6Z,9Z,12Z)/0:0); Dihydroxyacetone phosphate; Glycerol 3-phosphate; Hydrogen Ion; LysoPA(24:1(15Z)/0:0); NAD; NADH; Nervonoyl-CoA; PA(24:1(15Z)/18:3(6Z,9Z,12Z)); Phosphate; TG(24:1(15Z)/18:3(6Z,9Z,12Z)/20:4(5Z,8Z,11Z,14Z)); Water; γ-Linolenoyl-CoA

Summary:
A triglyceride (TG, triacylglycerol, TAG, or triacylglyceride) is an ester derived from glycerol and three fatty acids. Triglycerides are the main constituents of body fat in humans and other animals, as well as vegetable fat. They are also present in the blood to enable the bidirectional transference of adipose fat and blood glucose from the liver, and are a major component of human skin oils. (Wikipedia) De novo biosynthesis of triglycerides is also known as the phosphatidic acid pathway, and it is mainly associated with the liver and adipose tissue. All membrane-localized enzymes are coloured dark green in the image. First, dihydroxyacetone phosphate (or glycerone phosphate) from glycolysis is used by the cytosolic enzyme glycerol-3-phosphate dehydrogenase [NAD(+)] to synthesize sn-glycerol 3-phosphate. Second, the mitochondrial outer membrane enzyme glycerol-3-phosphate acyltransferase esterifies an acyl-group to the sn-1 position of sn-glycerol 3-phosphate to form 1-acyl-sn-glycerol 3-phosphate (lysophosphatidic acid or LPA). The next three steps are localized to the endoplasmic reticulum membrane. The enzyme 1-acyl-sn-glycerol-3-phosphate acyltransferase converts LPA into phosphatidic acid (1,2-diacyl-sn-glycerol 3-phosphate) by esterifying an acyl-group to the sn-2 position of the glycerol backbone. Next, magnesium-dependent phosphatidate phosphatase catalyzes the conversion of phosphatidic acid into diacylglycerol. Last, the enzyme diacylglycerol O-acyltransferase synthesizes triacylglycerol from diacylglycerol and a fatty acyl-CoA.

References:
PMID 15057822, PMID 22673903

Pathway: De Novo Triacylglycerol Biosynthesis TG(24:1(15Z)/18:3(6Z,9Z,12Z)/20:4(5Z,8Z,11Z,14Z)) (SMP0172782)